Lactobacillus paracasei strain DPC2071 (Tjmoutinho/Lactobacillus): Amino sugar and nucleotide sugar metabolism
Organism: Lacticaseibacillus paracasei
14 reactions and 15 genes.
The model file names no subsystems; reactions are grouped by the subsystem or pathway that their identifiers have in BiGG, VMH, KEGG or MetaCyc, so a group may be only a fragment of its pathway.

- CDPparatose <=> CDPtyvelose in the cytosol. CDP-3,6-dideoxy-D-glucose 2-epimerase (EC 5.1.3.10), encoded by 1597__SBML_DOTrSBML_DOT__peg_._2079.
- N-Acetyl-D-glucosamine 6-phosphate <=> N-Acetyl-D-glucosamine1-phosphate in the cytosol. N-Acetyl-D-glucosamine 1-phosphate 1,6-phosphomutase (EC 5.4.2.3), encoded by 1597__SBML_DOTrSBML_DOT__peg_._191.
- UTP + N-Acetyl-D-glucosamine1-phosphate <=> PPi + UDP-N-acetylglucosamine in the cytosol. UTP:N-acetyl-alpha-D-glucosamine-1-phosphate uridylyltransferase (EC 2.7.7.23), encoded by (1597__SBML_DOTrSBML_DOT__peg_._630 and 1597__SBML_DOTrSBML_DOT__peg_._630) or 1597__SBML_DOTrSBML_DOT__peg_._2107.
- H2O + UDP-N-acetylglucosamine => UDP + N-Acetyl-D-mannosamine in the cytosol. UDP-N-acetyl-D-glucosamine 2-epimerase (EC 3.2.1.183, 5.1.3.14), encoded by 1597__SBML_DOTrSBML_DOT__peg_._2079.
- ATP + N-Acetyl-D-mannosamine <=> ADP + H+ + N-Acetylmannosamine 6-phosphate in the cytosol. ATP:N-acyl-D-mannosamine 6-phosphotransferase (EC 2.7.1.60), encoded by 1597__SBML_DOTrSBML_DOT__peg_._2664.
- UDP-N-acetylglucosamine <=> UDP-N-acetyl-D-galactosamine in the cytosol. UDP-N-acetyl-D-glucosamine 4-epimerase (EC 5.1.3.2, 5.1.3.7), encoded by 1597__SBML_DOTrSBML_DOT__peg_._2084 or 1597__SBML_DOTrSBML_DOT__peg_._965.
- UDP-N-acetylglucosamine <=> UDP-N-acetyl-D-mannosamine in the cytosol. UDP-N-acetyl-D-glucosamine 2-epimerase (EC 5.1.3.14), encoded by 1597__SBML_DOTrSBML_DOT__peg_._2079.
- UDP-N-acetylglucosamine + Phosphoenolpyruvate <=> Phosphate + UDP-N-acetylglucosamine enolpyruvate in the cytosol. Phosphoenolpyruvate:UDP-N-acetyl-D-glucosamine 1-carboxyvinyl-transferase (EC 2.5.1.7), encoded by 1597__SBML_DOTrSBML_DOT__peg_._643.
- NADP + UDP-MurNAc <=> NADPH + H+ + UDP-N-acetylglucosamine enolpyruvate in the cytosol. UDP-N-acetylmuramate:NADP+ oxidoreductase (EC 1.1.1.158, 1.3.1.98), encoded by 1597__SBML_DOTrSBML_DOT__peg_._815.
- H2O + N-Acetyl-D-glucosamine 6-phosphate <=> Acetate + D-Glucosamine phosphate in the cytosol. N-Acetyl-D-glucosamine-6-phosphate amidohydrolase (EC 3.5.1.25), encoded by 1597__SBML_DOTrSBML_DOT__peg_._1869 or 1597__SBML_DOTrSBML_DOT__peg_._209.
- H2O + D-Glucosamine phosphate => NH3 + D-fructose-6-phosphate in the cytosol. D-glucosamine-6-phosphate aminohydrolase (ketol isomerizing) (EC 3.5.99.6), encoded by 1597__SBML_DOTrSBML_DOT__peg_._2930.
- D-Glucosamine1-phosphate <=> D-Glucosamine phosphate in the cytosol. D-Glucosamine 1-phosphate 1,6-phosphomutase (EC 5.4.2.10), encoded by 1597__SBML_DOTrSBML_DOT__peg_._758 or 1597__SBML_DOTrSBML_DOT__peg_._834.
- Acetyl-CoA + D-Glucosamine1-phosphate => CoA + H+ + N-Acetyl-D-glucosamine1-phosphate in the cytosol. Acetyl-CoA:D-glucosamine-1-phosphate N-acetyltransferase (EC 2.3.1.157), encoded by 1597__SBML_DOTrSBML_DOT__peg_._630 and 1597__SBML_DOTrSBML_DOT__peg_._630.
- ATP + D-Galacturonate <=> ADP + H+ + D-Galacturonate 1-phosphate in the cytosol. ATP:D-galacturonate 1-phosphotransferase (EC 2.7.1.44), encoded by 1597__SBML_DOTrSBML_DOT__peg_._1730.

Genes: 1597__SBML_DOTrSBML_DOT__peg_._2079, 1597__SBML_DOTrSBML_DOT__peg_._2084, 1597__SBML_DOTrSBML_DOT__peg_._965, 1597__SBML_DOTrSBML_DOT__peg_._191, 1597__SBML_DOTrSBML_DOT__peg_._1869, 1597__SBML_DOTrSBML_DOT__peg_._209, 1597__SBML_DOTrSBML_DOT__peg_._2664, 1597__SBML_DOTrSBML_DOT__peg_._2930, 1597__SBML_DOTrSBML_DOT__peg_._815, 1597__SBML_DOTrSBML_DOT__peg_._643, 1597__SBML_DOTrSBML_DOT__peg_._630, 1597__SBML_DOTrSBML_DOT__peg_._1730, 1597__SBML_DOTrSBML_DOT__peg_._758, 1597__SBML_DOTrSBML_DOT__peg_._834, 1597__SBML_DOTrSBML_DOT__peg_._2107